One subsystem of R_gnavus (DriesClose/Validation-PaRMMoSaHN), a genome-scale metabolic model of an organism or community that the file does not name: 3 reactions and 3 genes.

1. Chorismate pyruvatemutase, EC 5.4.99.5
   Chorismate => Prephenate  (cytosol)
   Genes: BPNJPA_08455

2. L-arogenate:2-oxoglutarate aminotransferase, EC 2.6.1.78
   Oxaloacetate + Pretyrosine <=> L-Aspartate + Prephenate  (cytosol)
   Genes: BPNJPA_09290 or BPNJPA_14310

3. L-arogenate:2-oxoglutarate aminotransferase, EC 2.6.1.79
   2-Oxoglutarate + Pretyrosine <=> L-Glutamate + Prephenate  (cytosol)
   Genes: BPNJPA_14310

Subsystem: L-tyrosine biosynthesis II